One subsystem of Path2Models BMID000000141751, a genome-scale metabolic model of Propionibacterium acnes (strain SK137): 10 reactions and 16 genes.
The model assigns no subsystems; reactions are grouped by the KEGG pathway of their KEGG reaction, so a group may be only a fragment of its pathway. Arrows are two-way because the pipeline did not curate directions.

- 2-iminoacetate <=> glycine in the intracellular. glycine oxidase (EC 1.4.3.19), encoded by HMPREF0675_3569.
- L-cysteine zwitterion + [Enzyme]-cysteine <=> L-alanine zwitterion + [Enzyme]-S-sulfanylcysteine in the intracellular. L-cysteine:[ThiI] sulfurtransferase (EC 2.8.1.7), encoded by HMPREF0675_4178 or HMPREF0675_4612.
- H(+) + ADP + 4-methyl-5-(2-phosphonatooxyethyl)thiazole(2-) <=> ATP + 5-(2-hydroxyethyl)-4-methylthiazole in the intracellular. ATP:4-methyl-5-(2-hydroxyethyl)-thiazole 2-phosphotransferase (EC 2.7.1.50), encoded by HMPREF0675_3943 or MetaCyc_GHRZ_934_MONOMER.
- 2-Methyl-4-amino-5-hydroxymethylpyrimidine diphosphate + ADP <=> ATP + 4-amino-2-methyl-5-phosphonatomethylpyrimidine(2-) in the intracellular. ATP:4-amino-2-methyl-5-phosphomethylpyrimidine phosphotransferase (EC 2.7.4.7), encoded by HMPREF0675_3113 or MetaCyc_GHRZ_1751_MONOMER or MetaCyc_GHRZ_113_MONOMER.
- H(+) + ADP + 4-amino-2-methyl-5-phosphonatomethylpyrimidine(2-) <=> ATP + 4-amino-5-hydroxymethyl-2-methylpyrimidine in the intracellular. ATP:4-amino-5-hydroxymethyl-2-methylpyrimidine 5-phosphotransferase (EC 2.7.1.49), encoded by HMPREF0675_3113 or MetaCyc_GHRZ_113_MONOMER.
- H(+) + 2-Methyl-4-amino-5-hydroxymethylpyrimidine diphosphate + 4-methyl-5-(2-phosphonatooxyethyl)thiazole(2-) <=> diphosphate(3-) + thiamine(1+) monophosphate(2-) in the intracellular. 2-methyl-4-amino-5-hydroxymethylpyrimidine-diphosphate:4-methyl-5-(2-phosphoethyl)-thiazole 2-methyl-4-aminopyridine-5-methenyltransferase (EC 2.5.1.3), encoded by HMPREF0675_3116 or HMPREF0675_3944 or MetaCyc_GHRZ_115_MONOMER or MetaCyc_GHRZ_935_MONOMER.
- ATP + thiamine(1+) monophosphate(2-) <=> ADP + Thiamine diphosphate in the intracellular. ATP:thiamin-phosphate phosphotransferase (EC 2.7.4.16), encoded by HMPREF0675_4403 or MetaCyc_GHRZ_1392_MONOMER.
- H2O + Thiamine diphosphate <=> H(+) + thiamine(1+) monophosphate(2-) + phosphate in the intracellular. Thiamin diphosphate phosphohydrolase (EC 3.6.1.15), encoded by HMPREF0675_4403.
- H(+) + pyruvate + D-glyceraldehyde 3-phosphate <=> CO(2) + 1-deoxy-D-xylulose 5-phosphate(2-) in the intracellular. 1-Deoxy-D-xylulose-5-phosphate pyruvate-lyase (carboxylating) (EC 2.2.1.7), encoded by HMPREF0675_4122 or MetaCyc_GHRZ_1112_MONOMER.
- 2-(2-carboxy-4-methylthiazol-5-yl)ethyl phosphate <=> (R,Z)- 2-(2-carboxy-4-methylthiazol-5(2H)-ylidene)ethyl phosphate in the intracellular. 2-(2-carboxy-4-methylthiazol-5-yl)ethyl phosphate isomerase (EC 5.3.99.10), no gene assigned.

Genes: HMPREF0675_4403, MetaCyc_GHRZ_1392_MONOMER, HMPREF0675_3569, HMPREF0675_4178, HMPREF0675_4612, HMPREF0675_3943, MetaCyc_GHRZ_934_MONOMER, HMPREF0675_3113, MetaCyc_GHRZ_1751_MONOMER, MetaCyc_GHRZ_113_MONOMER, HMPREF0675_3116, HMPREF0675_3944, MetaCyc_GHRZ_115_MONOMER, MetaCyc_GHRZ_935_MONOMER, HMPREF0675_4122, MetaCyc_GHRZ_1112_MONOMER

Subsystem: Thiamine metabolism